MGYG000316747.gff (ParkinsonLab/ChickenGIT_modeling): 1,3-propanediol biosynthesis (engineered)
Organism: an organism or community that the file does not name
25 reactions and 5 genes.

1. D-glucose-6-phosphate aldose-ketose-isomerase, EC 5.3.1.9
   D-glucose-6-phosphate <-> D-fructose-6-phosphate  (cytosol)
   Genes: MGYG000316747_38_10068_11405
   KEGG R00771; MetaNetX MNXR106678

2. ATP:D-fructose-6-phosphate 1-phosphotransferase, EC 2.7.1.11
   ATP + D-fructose-6-phosphate -> H+ + ADP + D-fructose-1,6-bisphosphate  (cytosol)
   Genes: MGYG000316747_1_56989_58056 or MGYG000316747_4_11292_12248
   KEGG R00756; MetaNetX MNXR106666

3. D-fructose-1,6-bisphosphate D-glyceraldehyde-3-phosphate-lyase (glycerone-phosphate-forming), EC 4.1.2.13, 4.1.2.7
   D-fructose-1,6-bisphosphate <-> Glycerone-phosphate + Glyceraldehyde3-phosphate  (cytosol)
   Genes: MGYG000316747_37_5023_5949
   KEGG R01068; MetaNetX MNXR99459

4. sn-Glycerol-3-phosphate:NAD+ 2-oxidoreductase, EC 1.1.1.94
   H+ + NADH + Glycerone-phosphate -> NAD + Glycerol-3-phosphate  (cytosol)
   Genes: MGYG000316747_13_19503_18535
   KEGG R00842; MetaNetX MNXR99876

5. Sedoheptulose 1,7-bisphosphate D-glyceraldehyde-3-phosphate-lyase, EC 4.1.2.13, 4.1.2.7
   Sedoheptulose 1,7-bisphosphate <-> Glycerone-phosphate + D-Erythrose4-phosphate  (cytosol)
   Genes: MGYG000316747_37_5023_5949
   KEGG R01829; MetaNetX MNXR99461

6. D-Fructose 1-phosphate D-glyceraldehyde-3-phosphate-lyase, EC 4.1.2.13, 4.1.2.7
   D-fructose-1-phosphate <-> Glycerone-phosphate + D-Glyceraldehyde  (cytosol)
   Genes: MGYG000316747_37_5023_5949
   KEGG R02568; MetaNetX MNXR99460

7. beta-D-fructose-1,6-bisphosphate D-glyceraldehyde-3-phosphate-lyase (glycerone-phosphate-forming), EC 4.1.2.13, 4.1.2.7
   1,6-di-O-phosphonato-beta-D-fructofuranose <-> Glycerone-phosphate + Glyceraldehyde3-phosphate  (cytosol)
   Genes: MGYG000316747_37_5023_5949

8. CTP:D-fructose-6-phosphate 1-phosphotransferase, EC 2.7.1.11
   CTP + D-fructose-6-phosphate -> H+ + CDP + D-fructose-1,6-bisphosphate  (cytosol)
   Genes: MGYG000316747_1_56989_58056 or MGYG000316747_4_11292_12248
   KEGG R00767; MetaNetX MNXR106674

9. UTP:D-fructose-6-phosphate 1-phosphotransferase, EC 2.7.1.11
   UTP + D-fructose-6-phosphate -> H+ + UDP + D-fructose-1,6-bisphosphate  (cytosol)
   Genes: MGYG000316747_1_56989_58056 or MGYG000316747_4_11292_12248
   KEGG R00769; MetaNetX MNXR106676

10. ITP:D-fructose-6-phosphate 1-phosphotransferase, EC 2.7.1.11
   ITP + D-fructose-6-phosphate -> H+ + IDP + D-fructose-1,6-bisphosphate  (cytosol)
   Genes: MGYG000316747_1_56989_58056 or MGYG000316747_4_11292_12248
   KEGG R00770; MetaNetX MNXR106677

11. beta-D-Glucose 6-phosphate ketol-isomerase, EC 5.3.1.9
   beta-D-Glucose 6-phosphate <-> D-fructose-6-phosphate  (cytosol)
   Genes: MGYG000316747_38_10068_11405

12. ATP:Sedoheptulose 7-phosphate 1-phosphotransferase, EC 2.7.1.11
   ATP + Sedoheptulose7-phosphate -> H+ + ADP + Sedoheptulose 1,7-bisphosphate  (cytosol)
   Genes: MGYG000316747_1_56989_58056 or MGYG000316747_4_11292_12248
   KEGG R01843; MetaNetX MNXR102510

13. CTP:Sedoheptulose 7-phosphate 1-phosphotransferase, EC 2.7.1.11
   CTP + Sedoheptulose7-phosphate -> H+ + CDP + Sedoheptulose 1,7-bisphosphate  (cytosol)
   Genes: MGYG000316747_1_56989_58056 or MGYG000316747_4_11292_12248

14. UTP:Sedoheptulose 7-phosphate 1-phosphotransferase, EC 2.7.1.11
   UTP + Sedoheptulose7-phosphate -> H+ + UDP + Sedoheptulose 1,7-bisphosphate  (cytosol)
   Genes: MGYG000316747_1_56989_58056 or MGYG000316747_4_11292_12248

15. ITP:Sedoheptulose 7-phosphate 1-phosphotransferase, EC 2.7.1.11
   ITP + Sedoheptulose7-phosphate -> H+ + IDP + Sedoheptulose 1,7-bisphosphate  (cytosol)
   Genes: MGYG000316747_1_56989_58056 or MGYG000316747_4_11292_12248

16. alpha-D-Glucose 6-phosphate ketol-isomerase, EC 5.3.1.9
   D-glucose-6-phosphate <-> beta-D-Glucose 6-phosphate  (cytosol)
   Genes: MGYG000316747_38_10068_11405

17. ATP:D-tagatose-6-phosphate 1-phosphotransferase, EC 2.7.1.11
   ATP + D-Tagatose 6-phosphate -> H+ + ADP + D-Tagatose 1,6-biphosphate  (cytosol)
   Genes: MGYG000316747_1_56989_58056 or MGYG000316747_4_11292_12248
   KEGG R03236; MetaNetX MNXR102509

18. CTP:D-Tagatose 6-phosphate 1-phosphotransferase, EC 2.7.1.11
   CTP + D-Tagatose 6-phosphate -> H+ + CDP + D-Tagatose 1,6-biphosphate  (cytosol)
   Genes: MGYG000316747_1_56989_58056 or MGYG000316747_4_11292_12248
   KEGG R03237; MetaNetX MNXR108039

19. UTP:D-Tagatose 6-phosphate 1-phosphotransferase, EC 2.7.1.11
   UTP + D-Tagatose 6-phosphate -> H+ + UDP + D-Tagatose 1,6-biphosphate  (cytosol)
   Genes: MGYG000316747_1_56989_58056 or MGYG000316747_4_11292_12248
   KEGG R03238; MetaNetX MNXR108040

20. ITP:D-Tagatose 6-phosphate 1-phosphotransferase, EC 2.7.1.11
   ITP + D-Tagatose 6-phosphate -> H+ + IDP + D-Tagatose 1,6-biphosphate  (cytosol)
   Genes: MGYG000316747_1_56989_58056 or MGYG000316747_4_11292_12248
   KEGG R03239; MetaNetX MNXR108041

21. alpha-D-Glucose 6-phosphate ketol-isomerase, EC 5.3.1.9
   6-O-phosphonato-alpha-D-glucopyranose <-> 6-O-phosphonato-beta-D-fructofuranose  (cytosol)
   Genes: MGYG000316747_38_10068_11405

22. CTP:D-fructose-6-phosphate 1-phosphotransferase, EC 2.7.1.11
   CTP + 6-O-phosphonato-beta-D-fructofuranose -> H+ + CDP + 1,6-di-O-phosphonato-beta-D-fructofuranose  (cytosol)
   Genes: MGYG000316747_1_56989_58056 or MGYG000316747_4_11292_12248

23. UTP:D-fructose-6-phosphate 1-phosphotransferase, EC 2.7.1.11
   UTP + 6-O-phosphonato-beta-D-fructofuranose -> H+ + UDP + 1,6-di-O-phosphonato-beta-D-fructofuranose  (cytosol)
   Genes: MGYG000316747_1_56989_58056 or MGYG000316747_4_11292_12248

24. ITP:D-fructose-6-phosphate 1-phosphotransferase, EC 2.7.1.11
   ITP + 6-O-phosphonato-beta-D-fructofuranose -> H+ + IDP + 1,6-di-O-phosphonato-beta-D-fructofuranose  (cytosol)
   Genes: MGYG000316747_1_56989_58056 or MGYG000316747_4_11292_12248

25. ATP:D-fructose-6-phosphate 1-phosphotransferase, EC 2.7.1.11
   ATP + 6-O-phosphonato-beta-D-fructofuranose -> H+ + ADP + 1,6-di-O-phosphonato-beta-D-fructofuranose  (cytosol)
   Genes: MGYG000316747_1_56989_58056 or MGYG000316747_4_11292_12248